Lactobacillus oryzae JCM 18671 (Tjmoutinho/Lactobacillus): Lysine biosynthesis
Organism: Secundilactobacillus oryzae JCM 18671
7 reactions and 4 genes.
The model file names no subsystems; reactions are grouped by the subsystem or pathway that their identifiers have in BiGG, VMH, KEGG or MetaCyc, so a group may be only a fragment of its pathway.

1. N6-Acetyl-LL-2,6-diaminoheptanedioate amidohydrolase, EC 3.5.1.47
   H2O + N-acetyl-LL-2,6-diaminopimelate <-> Acetate + LL-2,6-Diaminopimelate  (cytosol)
   Genes: 1291743_._3_._peg_._1089

2. LL-2,6-Diaminoheptanedioate 2-epimerase, EC 5.1.1.7
   LL-2,6-Diaminopimelate <-> meso-2,6-Diaminopimelate  (cytosol)
   Genes: 1291743_._3_._peg_._1086

3. meso-2,6-diaminoheptanedioate carboxy-lyase (L-lysine-forming), EC 4.1.1.20
   H+ + meso-2,6-Diaminopimelate <-> CO2 + L-Lysine  (cytosol)
   Genes: 1291743_._3_._peg_._1747

4. UDP-N-acetylmuramoyl-L-alanyl-D-glutamate:(L)-meso-2,6-diaminoheptanedioate gamma-ligase (ADP-forming), EC 6.3.2.13
   ATP + meso-2,6-Diaminopimelate + UDP-N-acetylmuramoyl-L-alanyl-D-glutamate -> ADP + Phosphate + H+ + UDP-N-acetylmuramoyl-L-alanyl-D-gamma-glutamyl-meso-2-6-diaminopimelate  (cytosol)

5. UDP-N-acetylmuramoyl-L-alanyl-D-glutamyl-meso-2,6-diaminoheptanedioate:D-alanyl-D-alanine ligase(ADP-forming), EC 6.3.2.10, 6.3.2.15
   ATP + Ala-Ala + UDP-N-acetylmuramoyl-L-alanyl-D-gamma-glutamyl-meso-2-6-diaminopimelate -> ADP + Phosphate + H+ + UDP-N-acetylmuramoyl-L-alanyl-D-glutamyl-6-carboxy-L-lysyl-D-alanyl- D-alanine  (cytosol)

6. rxn03012, EC 3.5.99.-
   L-2-Amino-6-oxopimelate -> H2O + H+ + tetrahydrodipicolinate  (cytosol)

7. Acetyl-CoA:L-2,3,4,5-tetrahydrodipicolinate N2-acetyltransferase, EC 2.3.1.89
   H2O + Acetyl-CoA + tetrahydrodipicolinate <-> CoA + L-2-Acetamido-6-oxopimelate  (cytosol)
   Genes: 1291743_._3_._peg_._1088